One subsystem of E_rectale_ATCC33656 (cumbof/muODE), a genome-scale metabolic model of an organism or community that the file does not name: 8 reactions and 1 gene.

1. Acetamide amidohydrolase, EC 3.5.1.4
   H2O + Acetamide → NH3 + Acetate  (cytosol)
   Genes: NC_012781_1_1016

2. 2-phenylacetamide amidohydrolase, EC 3.5.1.4
   H2O + H+ + 2-Phenylacetamide → NH3 + PACT  (cytosol)
   Genes: NC_012781_1_1016

3. Indole-3-acetamide amidohydrolase, EC 3.5.1.4
   H2O + Indole-3-acetamide → NH3 + Indoleacetate  (cytosol)
   Genes: NC_012781_1_1016

4. 4-Guanidinobutanamide amidohydrolase, EC 3.5.1.4
   H2O + 4-Guanidinobutanamide → NH3 + 4-Guanidinobutanoate  (cytosol)
   Genes: NC_012781_1_1016

5. AMID5, EC 3.5.1.4
   H2O + Acrylamide → NH3 + Acrylate  (cytosol)
   Genes: NC_012781_1_1016

6. Acylamide aminohydrolase, EC 3.5.1.4
   H2O + Benzamide → NH3 + Benzoate  (cytosol)
   Genes: NC_012781_1_1016

7. Monocarboxylic acid amide amidohydrolase, EC 3.5.1.4
   H2O + Monocarboxylic acid amide → NH3 + Carboxylic acid  (cytosol)
   Genes: NC_012781_1_1016

8. Nicotinamidase, EC 3.5.1.4
   H2O + Nicotinamide → NH3 + Niacin  (cytosol)
   Genes: NC_012781_1_1016

Subsystem: indole-3-acetate biosynthesis III (bacteria)